Transport, Outer Membrane Porin in Escherichia coli str. K-12 substr. MG1655 (part 2 of 2)
Subsystem of m9-EX_glyc_e5.0-deletion_crpContext_Model (extrevaro/e-merlin), a genome-scale metabolic model of Escherichia coli str. K-12 substr. MG1655. It holds 270 reactions and 7 genes.
The model file names no subsystems; reactions are grouped by the subsystem or pathway that their identifiers have in BiGG, VMH, KEGG or MetaCyc, so a group may be only a fragment of its pathway.

134. Glycerol-3-phosphate transport via diffusion (extracellular to periplasm)
   Glycerol 3-phosphate [extracellular space] ⇌ Glycerol 3-phosphate [periplasm]
   Genes: phoE [b0241] or ompF [b0929] or ompN [b1377] or ompC [b2215]

135. D-glycerate transport via diffusion (extracellular to periplasm)
   (R)-Glycerate [extracellular space] ⇌ (R)-Glycerate [periplasm]
   Genes: phoE [b0241] or ompF [b0929] or ompN [b1377] or ompC [b2215]

136. GTP transport via diffusion (extracellular to periplasm)
   GTP C10H12N5O14P3 [extracellular space] ⇌ GTP C10H12N5O14P3 [periplasm]
   Genes: phoE [b0241] or ompF [b0929] or ompN [b1377] or ompC [b2215]

137. Hydrogen peroxide transport via diffusion (external)
   Hydrogen peroxide [extracellular space] ⇌ Hydrogen peroxide [periplasm]
   Genes: phoE [b0241] or ompF [b0929] or ompN [b1377] or ompC [b2215]

138. H2O transport via diffusion (extracellular to periplasm)
   H2O [extracellular space] ⇌ H2O [periplasm]
   Genes: phoE [b0241] or ompF [b0929] or ompA [b0957] or ompG [b1319] or ompN [b1377] or ompC [b2215] or ompL [b3875] (can also be spontaneous)

139. Glycolate transport via diffusion (extracellular to periplasm)
   Glycolate C2H3O3 [extracellular space] ⇌ Glycolate C2H3O3 [periplasm]
   Genes: phoE [b0241] or ompF [b0929] or ompN [b1377] or ompC [b2215]

140. Glycerol transport via diffusion (extracellular to periplasm)
   Glycerol [extracellular space] ⇌ Glycerol [periplasm]
   Genes: phoE [b0241] or ompF [b0929] or ompN [b1377] or ompC [b2215]

141. H2s transport via diffusion (extracellular to periplasm)
   Hydrogen sulfide [extracellular space] ⇌ Hydrogen sulfide [periplasm]
   Genes: phoE [b0241] or ompF [b0929] or ompN [b1377] or ompC [b2215]

142. Hydrogen transport via diffusion (extracellular to periplasm)
   Hydrogen [extracellular space] ⇌ Hydrogen [periplasm]
   Genes: phoE [b0241] or ompF [b0929] or ompN [b1377] or ompC [b2215]

143. 3-hydroxycinnamic acid transport via diffusion (extracellular to periplasm)
   3-hydroxycinnamic acid [extracellular space] ⇌ 3-hydroxycinnamic acid [periplasm]
   Genes: phoE [b0241] or ompF [b0929] or ompN [b1377] or ompC [b2215]

144. Glycine transport via diffusion (extracellular to periplasm)
   Glycine [extracellular space] ⇌ Glycine [periplasm]
   Genes: phoE [b0241] or ompF [b0929] or ompN [b1377] or ompC [b2215]

145. GMP transport via diffusion (extracellular to periplasm)
   GMP C10H12N5O8P [extracellular space] ⇌ GMP C10H12N5O8P [periplasm]
   Genes: phoE [b0241] or ompF [b0929] or ompN [b1377] or ompC [b2215]

146. Mercury (Hg+2) transport via diffusion (extracellular to periplasm)
   Mercury charged 2 Hg [extracellular space] ⇌ Mercury charged 2 Hg [periplasm]
   Genes: phoE [b0241] or ompF [b0929] or ompN [b1377] or ompC [b2215]

147. L-histidine transport via diffusion (extracellular to periplasm)
   L-Histidine [extracellular space] ⇌ L-Histidine [periplasm]
   Genes: phoE [b0241] or ompF [b0929] or ompN [b1377] or ompC [b2215]

148. L-homoserine transport via diffusion (extracellular to periplasm)
   L-Homoserine [extracellular space] ⇌ L-Homoserine [periplasm]
   Genes: phoE [b0241] or ompF [b0929] or ompN [b1377] or ompC [b2215]

149. Guanosine transport via diffusion (extracellular to periplasm)
   Guanosine [extracellular space] ⇌ Guanosine [periplasm]
   Genes: phoE [b0241] or ompF [b0929] or ompN [b1377] or ompC [b2215]

150. Glutathione (ox) transport via diffusion (extracellular to periplasm)
   Oxidized glutathione [extracellular space] ⇌ Oxidized glutathione [periplasm]
   Genes: phoE [b0241] or ompF [b0929] or ompN [b1377] or ompC [b2215]

151. 3-(3-hydroxyphenyl)propionate transport via diffusion (extracellular to periplasm)
   3-(3-hydroxy-phenyl)propionate [extracellular space] ⇌ 3-(3-hydroxy-phenyl)propionate [periplasm]
   Genes: phoE [b0241] or ompF [b0929] or ompN [b1377] or ompC [b2215]

152. Glutathione transport via diffusion (extracellular to periplasm)
   Reduced glutathione [extracellular space] ⇌ Reduced glutathione [periplasm]
   Genes: phoE [b0241] or ompF [b0929] or ompN [b1377] or ompC [b2215]

153. Hexanoate transport via diffusion (extracellular to periplasm)
   Hexanoate (n-C6:0) [extracellular space] ⇌ Hexanoate (n-C6:0) [periplasm]
   Genes: phoE [b0241] or ompF [b0929] or ompN [b1377] or ompC [b2215]

154. Isethionate transport via diffusion (extracellular to periplasm)
   Isethionic acid [extracellular space] ⇌ Isethionic acid [periplasm]
   Genes: phoE [b0241] or ompF [b0929] or ompN [b1377] or ompC [b2215]

155. Hypoxanthine transport via diffusion (extracellular to periplasm)
   Hypoxanthine [extracellular space] ⇌ Hypoxanthine [periplasm]
   Genes: phoE [b0241] or ompF [b0929] or ompN [b1377] or ompC [b2215]

156. Proton transport via diffusion (extracellular to periplasm)
   H+ [extracellular space] ⇌ H+ [periplasm]
   Genes: phoE [b0241] or ompF [b0929] or ompN [b1377] or ompC [b2215]

157. Potassium transport via diffusion (extracellular to periplasm)
   Potassium [extracellular space] ⇌ Potassium [periplasm]
   Genes: phoE [b0241] or ompF [b0929] or ompN [b1377] or ompC [b2215]

158. L-lactate transport via diffusion (extracellular to periplasm)
   L-Lactate [extracellular space] ⇌ L-Lactate [periplasm]
   Genes: phoE [b0241] or ompF [b0929] or ompN [b1377] or ompC [b2215]

159. L-alanyl-D-glutamate transport via diffusion (extracellular to periplasm)
   L-alanine-D-glutamate [extracellular space] ⇌ L-alanine-D-glutamate [periplasm]
   Genes: phoE [b0241] or ompF [b0929] or ompN [b1377] or ompC [b2215]

160. L-idonate transport via diffusion (extracellular to periplasm)
   L-Idonate [extracellular space] ⇌ L-Idonate [periplasm]
   Genes: phoE [b0241] or ompF [b0929] or ompN [b1377] or ompC [b2215]

161. Lipoate transport via diffusion (extracellular to periplasm)
   Lipoate [extracellular space] ⇌ Lipoate [periplasm]
   Genes: phoE [b0241] or ompF [b0929] or ompN [b1377] or ompC [b2215]

162. L-alanyl-L-glutamate transport via diffusion (extracellular to periplasm)
   L-alanine-L-glutamate [extracellular space] ⇌ L-alanine-L-glutamate [periplasm]
   Genes: phoE [b0241] or ompF [b0929] or ompN [b1377] or ompC [b2215]

163. L-isoleucine transport via diffusion (extracellular to periplasm)
   L-Isoleucine [extracellular space] ⇌ L-Isoleucine [periplasm]
   Genes: phoE [b0241] or ompF [b0929] or ompN [b1377] or ompC [b2215]

164. IMP transport via diffusion (extracellular to periplasm)
   IMP C10H11N4O8P [extracellular space] ⇌ IMP C10H11N4O8P [periplasm]
   Genes: phoE [b0241] or ompF [b0929] or ompN [b1377] or ompC [b2215]

165. Indole transport via diffusion (extracellular to periplasm)
   Indole [extracellular space] ⇌ Indole [periplasm]
   Genes: phoE [b0241] or ompF [b0929] or ompN [b1377] or ompC [b2215]

166. Inositol transport via diffusion (extracellular to periplasm)
   Myo-Inositol [extracellular space] ⇌ Myo-Inositol [periplasm]
   Genes: phoE [b0241] or ompF [b0929] or ompN [b1377] or ompC [b2215]

167. Lactose transport via diffusion (extracellular to periplasm)
   Lactose C12H22O11 [extracellular space] ⇌ Lactose C12H22O11 [periplasm]
   Genes: phoE [b0241] or ompF [b0929] or ompN [b1377] or ompC [b2215]

168. L-leucine transport via diffusion (extracellular to periplasm)
   L-Leucine [extracellular space] ⇌ L-Leucine [periplasm]
   Genes: phoE [b0241] or ompF [b0929] or ompN [b1377] or ompC [b2215]

169. L-lysine transport via diffusion (extracellular to periplasm)
   L-Lysine [extracellular space] ⇌ L-Lysine [periplasm]
   Genes: phoE [b0241] or ompF [b0929] or ompN [b1377] or ompC [b2215]

170. L-Lyxose transport via diffusion (extracellular to periplasm)
   L-Lyxose [extracellular space] ⇌ L-Lyxose [periplasm]
   Genes: phoE [b0241] or ompF [b0929] or ompN [b1377] or ompC [b2215]

171. D-Malate transport via diffusion (extracellular to periplasm)
   D-Malate [extracellular space] ⇌ D-Malate [periplasm]
   Genes: phoE [b0241] or ompF [b0929] or ompN [b1377] or ompC [b2215]

172. Melibiose transport via diffusion (extracellular to periplasm)
   Melibiose C12H22O11 [extracellular space] ⇌ Melibiose C12H22O11 [periplasm]
   Genes: phoE [b0241] or ompF [b0929] or ompN [b1377] or ompC [b2215]

173. Methanol transport via diffusion (extracellular to periplasm)
   Methanol [extracellular space] ⇌ Methanol [periplasm]
   Genes: phoE [b0241] or ompF [b0929] or ompN [b1377] or ompC [b2215]

174. D-methionine transport via diffusion (extracellular to periplasm)
   D-Methionine [extracellular space] ⇌ D-Methionine [periplasm]
   Genes: phoE [b0241] or ompF [b0929] or ompN [b1377] or ompC [b2215]

175. L-methionine S-oxide diffusion (extracellular)
   L-Methionine Sulfoxide [extracellular space] ⇌ L-Methionine Sulfoxide [periplasm]
   Genes: phoE [b0241] or ompF [b0929] or ompN [b1377] or ompC [b2215]

176. Malate transport via diffusion (extracellular to periplasm)
   L-Malate [extracellular space] ⇌ L-Malate [periplasm]
   Genes: phoE [b0241] or ompF [b0929] or ompN [b1377] or ompC [b2215]

177. L-methionine R-oxide diffusion (extracellular)
   L-methionine-R-sulfoxide [extracellular space] ⇌ L-methionine-R-sulfoxide [periplasm]
   Genes: phoE [b0241] or ompF [b0929] or ompN [b1377] or ompC [b2215]

178. Mannose 6-phosphate transport via diffusion (extracellular to periplasm)
   D-Mannose 6-phosphate [extracellular space] ⇌ D-Mannose 6-phosphate [periplasm]
   Genes: phoE [b0241] or ompF [b0929] or ompN [b1377] or ompC [b2215]

179. 2-O-alpha-mannosyl-D-glycerate transport via diffusion (extracellular to periplasm)
   2(alpha-D-Mannosyl)-D-glycerate [extracellular space] ⇌ 2(alpha-D-Mannosyl)-D-glycerate [periplasm]
   Genes: phoE [b0241] or ompF [b0929] or ompN [b1377] or ompC [b2215]

180. L-methionine transport via diffusion (extracellular to periplasm)
   L-Methionine [extracellular space] ⇌ L-Methionine [periplasm]
   Genes: phoE [b0241] or ompF [b0929] or ompN [b1377] or ompC [b2215]

181. D-mannose transport via diffusion (extracellular to periplasm)
   D-Mannose [extracellular space] ⇌ D-Mannose [periplasm]
   Genes: phoE [b0241] or ompF [b0929] or ompN [b1377] or ompC [b2215]

182. Magnesium (Mg+2) transport via diffusion (extracellular to periplasm)
   Magnesium [extracellular space] ⇌ Magnesium [periplasm]
   Genes: phoE [b0241] or ompF [b0929] or ompN [b1377] or ompC [b2215]

183. Minocycline transport via diffusion (extracellular to periplasm)
   Minocycline [extracellular space] ⇌ Minocycline [periplasm]
   Genes: phoE [b0241] or ompF [b0929] or ompN [b1377] or ompC [b2215]

184. S-methyl-L-methionine transport via diffusion (extracellular to periplasm)
   S-Methyl-L-methionine [extracellular space] ⇌ S-Methyl-L-methionine [periplasm]
   Genes: phoE [b0241] or ompF [b0929] or ompN [b1377] or ompC [b2215]

185. Molybdate transport via diffusion (extracellular to periplasm)
   Molybdate [extracellular space] ⇌ Molybdate [periplasm]
   Genes: phoE [b0241] or ompF [b0929] or ompN [b1377] or ompC [b2215]

186. Mannitol transport via diffusion (extracellular to periplasm)
   D-Mannitol [extracellular space] ⇌ D-Mannitol [periplasm]
   Genes: phoE [b0241] or ompF [b0929] or ompN [b1377] or ompC [b2215]

187. Manganese (Mn+2) transport via diffusion (extracellular to periplasm)
   Manganese [extracellular space] ⇌ Manganese [periplasm]
   Genes: phoE [b0241] or ompF [b0929] or ompN [b1377] or ompC [b2215]

188. Ammonia transport via diffusion (extracellular to periplasm)
   Ammonium [extracellular space] ⇌ Ammonium [periplasm]
   Genes: phoE [b0241] or ompF [b0929] or ompN [b1377] or ompC [b2215]

189. Methanesulfonate transport via diffusion (extracellular to periplasm)
   Methanesulfonate [extracellular space] ⇌ Methanesulfonate [periplasm]
   Genes: phoE [b0241] or ompF [b0929] or ompN [b1377] or ompC [b2215]

190. Nitrious oxide transport via diffusion (extracellular to periplasm)
   Nitrous oxide [extracellular space] ⇌ Nitrous oxide [periplasm]
   Genes: phoE [b0241] or ompF [b0929] or ompN [b1377] or ompC [b2215]

191. Nickel transport via diffusion (extracellular to periplasm)
   Nickel [extracellular space] ⇌ Nickel [periplasm]
   Genes: phoE [b0241] or ompF [b0929] or ompN [b1377] or ompC [b2215]

192. Nicotinic acid transport via diffusion (extracellular to periplasm)
   Nicotinate [extracellular space] ⇌ Nicotinate [periplasm]
   Genes: phoE [b0241] or ompF [b0929] or ompN [b1377] or ompC [b2215]

193. NMN transport via diffusion (extracellular to periplasm)
   NMN C11H14N2O8P [extracellular space] ⇌ NMN C11H14N2O8P [periplasm]
   Genes: phoE [b0241] or ompF [b0929] or ompN [b1377] or ompC [b2215]

194. Nitrite transport via diffusion (extracellular to periplasm)
   Nitrite [extracellular space] ⇌ Nitrite [periplasm]
   Genes: phoE [b0241] or ompF [b0929] or ompN [b1377] or ompC [b2215]

195. Nitrate transport via diffusion (extracellular to periplasm)
   Nitrate [extracellular space] ⇌ Nitrate [periplasm]
   Genes: phoE [b0241] or ompF [b0929] or ompN [b1377] or ompC [b2215]

196. Sodium transport via diffusion (extracellular to periplasm)
   Sodium [extracellular space] ⇌ Sodium [periplasm]
   Genes: phoE [b0241] or ompF [b0929] or ompN [b1377] or ompC [b2215]

197. Nitric oxide transport via diffusion (extracellular to periplasm)
   Nitric oxide [extracellular space] ⇌ Nitric oxide [periplasm]
   Genes: phoE [b0241] or ompF [b0929] or ompN [b1377] or ompC [b2215]

198. Ornithine transport via diffusion (extracellular to periplasm)
   Ornithine [extracellular space] ⇌ Ornithine [periplasm]
   Genes: phoE [b0241] or ompF [b0929] or ompN [b1377] or ompC [b2215]

199. Orotate transport via diffusion (extracellular to periplasm)
   Orotate C5H3N2O4 [extracellular space] ⇌ Orotate C5H3N2O4 [periplasm]
   Genes: phoE [b0241] or ompF [b0929] or ompN [b1377] or ompC [b2215]

200. Phenethylacetaldehyde transport via diffusion (extracellular to periplasm)
   Phenylacetaldehyde [extracellular space] ⇌ Phenylacetaldehyde [periplasm]
   Genes: phoE [b0241] or ompF [b0929] or ompN [b1377] or ompC [b2215]

201. Superoxide anion transport via diffusion (extracellular to periplasm)
   Superoxide anion [extracellular space] ⇌ Superoxide anion [periplasm]
   Genes: phoE [b0241] or ompF [b0929] or ompN [b1377] or ompC [b2215]

202. Oxygen transport via diffusion (extracellular to periplasm)
   O2 [extracellular space] ⇌ O2 [periplasm]
   Genes: phoE [b0241] or ompF [b0929] or ompN [b1377] or ompC [b2215]

203. Octanoate transport via diffusion (extracellular to periplasm)
   Octanoate (n-C8:0) [extracellular space] ⇌ Octanoate (n-C8:0) [periplasm]
   Genes: phoE [b0241] or ompF [b0929] or ompN [b1377] or ompC [b2215]

204. Phenethylamine transport via diffusion (extracellular to periplasm)
   Phenethylamine [extracellular space] ⇌ Phenethylamine [periplasm]
   Genes: phoE [b0241] or ompF [b0929] or ompN [b1377] or ompC [b2215]

205. L-phenylalanine transport via diffusion (extracellular to periplasm)
   L-Phenylalanine [extracellular space] ⇌ L-Phenylalanine [periplasm]
   Genes: phoE [b0241] or ompF [b0929] or ompN [b1377] or ompC [b2215]

206. Phosphate transport via diffusion (extracellular to periplasm)
   Phosphate [extracellular space] ⇌ Phosphate [periplasm]
   Genes: phoE [b0241] or ompF [b0929] or ompN [b1377] or ompC [b2215]

207. Pantothenate transport via diffusion (extracellular to periplasm)
   (R)-Pantothenate [extracellular space] ⇌ (R)-Pantothenate [periplasm]
   Genes: phoE [b0241] or ompF [b0929] or ompN [b1377] or ompC [b2215]

208. Propanal transport via diffusion (extracellular to periplasm)
   Propanal [extracellular space] ⇌ Propanal [periplasm]
   Genes: phoE [b0241] or ompF [b0929] or ompN [b1377] or ompC [b2215]

209. Propionate transport via diffusion
   Propionate (n-C3:0) [extracellular space] ⇌ Propionate (n-C3:0) [periplasm]
   Genes: phoE [b0241] or ompF [b0929] or ompN [b1377] or ompC [b2215]

210. Pyridoxal transport via diffusion (extracellular)
   Pyridoxal [extracellular space] ⇌ Pyridoxal [periplasm]
   Genes: phoE [b0241] or ompF [b0929] or ompN [b1377] or ompC [b2215]

211. 3-phenylpropionate transport via diffusion (extracellular to periplasm)
   Phenylpropanoate [extracellular space] ⇌ Phenylpropanoate [periplasm]
   Genes: phoE [b0241] or ompF [b0929] or ompN [b1377] or ompC [b2215]

212. Phosphonate transport via diffusion (extracellular to periplasm)
   Phosphonate [extracellular space] ⇌ Phosphonate [periplasm]
   Genes: phoE [b0241] or ompF [b0929] or ompN [b1377] or ompC [b2215]

213. L-Prolinylglycine transport via diffusion (extracellular to periplasm)
   L-Prolinylglycine [extracellular space] ⇌ L-Prolinylglycine [periplasm]
   Genes: phoE [b0241] or ompF [b0929] or ompN [b1377] or ompC [b2215]

214. L-proline transport via diffusion (extracellular to periplasm)
   L-Proline [extracellular space] ⇌ L-Proline [periplasm]
   Genes: phoE [b0241] or ompF [b0929] or ompN [b1377] or ompC [b2215]

215. Psicoselysine transporter via diffusion (extracellular)
   Psicoselysine [extracellular space] ⇌ Psicoselysine [periplasm]
   Genes: phoE [b0241] or ompF [b0929] or ompN [b1377] or ompC [b2215]

216. D-sorbitol transport via diffusion (extracellular to periplasm)
   D-Sorbitol [extracellular space] ⇌ D-Sorbitol [periplasm]
   Genes: phoE [b0241] or ompF [b0929] or ompN [b1377] or ompC [b2215]

217. Phospho-L-serine transport via diffusion (extracellular to periplasm)
   O-Phospho-L-serine [extracellular space] ⇌ O-Phospho-L-serine [periplasm]
   Genes: phoE [b0241] or ompF [b0929] or ompN [b1377] or ompC [b2215]

218. Selenate transport via diffusion (extracellular to periplasm)
   Selenate [extracellular space] ⇌ Selenate [periplasm]
   Genes: phoE [b0241] or ompF [b0929] or ompN [b1377] or ompC [b2215]

219. Pyruvate transport via diffusion (extracellular to periplasm)
   Pyruvate [extracellular space] ⇌ Pyruvate [periplasm]
   Genes: phoE [b0241] or ompF [b0929] or ompN [b1377] or ompC [b2215]

220. L-serine transport via diffusion (extracellular to periplasm)
   L-Serine [extracellular space] ⇌ L-Serine [periplasm]
   Genes: phoE [b0241] or ompF [b0929] or ompN [b1377] or ompC [b2215]

221. Putrescine transport via diffusion (extracellular to periplasm)
   Putrescine [extracellular space] ⇌ Putrescine [periplasm]
   Genes: phoE [b0241] or ompF [b0929] or ompN [b1377] or ompC [b2215]

222. Quinate transport via diffusion (extracellular to periplasm)
   Quinate [extracellular space] ⇌ Quinate [periplasm]
   Genes: phoE [b0241] or ompF [b0929] or ompN [b1377] or ompC [b2215]

223. Shikimate transport via diffusion (extracellular to periplasm)
   Shikimate [extracellular space] ⇌ Shikimate [periplasm]
   Genes: phoE [b0241] or ompF [b0929] or ompN [b1377] or ompC [b2215]

224. Selenite transport via diffusion (extracellular to periplasm)
   Selenite [extracellular space] ⇌ Selenite [periplasm]
   Genes: phoE [b0241] or ompF [b0929] or ompN [b1377] or ompC [b2215]

225. SO2 transport via diffusion (extracellular to periplasm)
   Sulfur dioxide [extracellular space] ⇌ Sulfur dioxide [periplasm]
   Genes: phoE [b0241] or ompF [b0929] or ompN [b1377] or ompC [b2215]

226. Sulfite transport via diffusion (extracellular to periplasm)
   Sulfite [extracellular space] ⇌ Sulfite [periplasm]
   Genes: phoE [b0241] or ompF [b0929] or ompN [b1377] or ompC [b2215]

227. Sulfate transport via diffusion (extracellular to periplasm)
   Sulfate [extracellular space] ⇌ Sulfate [periplasm]
   Genes: phoE [b0241] or ompF [b0929] or ompN [b1377] or ompC [b2215]

228. Pyridoxamine transport via diffusion (extracellular)
   Pyridoxamine [extracellular space] ⇌ Pyridoxamine [periplasm]
   Genes: phoE [b0241] or ompF [b0929] or ompN [b1377] or ompC [b2215]

229. Pyridoxine transport via diffusion (extracellular)
   Pyridoxine [extracellular space] ⇌ Pyridoxine [periplasm]
   Genes: phoE [b0241] or ompF [b0929] or ompN [b1377] or ompC [b2215]

230. Spermidine transport via diffusion (extracellular to periplasm)
   Spermidine [extracellular space] ⇌ Spermidine [periplasm]
   Genes: phoE [b0241] or ompF [b0929] or ompN [b1377] or ompC [b2215]

231. Thiamine transport via diffusion (extracellular to periplasm)
   Thiamin [extracellular space] ⇌ Thiamin [periplasm]
   Genes: phoE [b0241] or ompF [b0929] or ompN [b1377] or ompC [b2215]

232. Phospho-L-threonine transport via diffusion (extracellular to periplasm)
   L-Threonine O-3-phosphate [extracellular space] ⇌ L-Threonine O-3-phosphate [periplasm]
   Genes: phoE [b0241] or ompF [b0929] or ompN [b1377] or ompC [b2215]

233. Succinate transport via diffusion (extracellular to periplasm)
   Succinate [extracellular space] ⇌ Succinate [periplasm]
   Genes: phoE [b0241] or ompF [b0929] or ompN [b1377] or ompC [b2215]

234. L-threonine transport via diffusion (extracellular to periplasm)
   L-Threonine [extracellular space] ⇌ L-Threonine [periplasm]
   Genes: phoE [b0241] or ompF [b0929] or ompN [b1377] or ompC [b2215]

235. Sucrose transport transport via diffusion (extracellular to periplasm)
   Sucrose C12H22O11 [extracellular space] ⇌ Sucrose C12H22O11 [periplasm]
   Genes: phoE [b0241] or ompF [b0929] or ompN [b1377] or ompC [b2215]

236. Thymine transport via diffusion (extracellular to periplasm)
   Thymine C5H6N2O2 [extracellular space] ⇌ Thymine C5H6N2O2 [periplasm]
   Genes: phoE [b0241] or ompF [b0929] or ompN [b1377] or ompC [b2215]

237. Ribose 5-phosphate transport via diffusion (extracellular to periplasm)
   Alpha-D-Ribose 5-phosphate [extracellular space] ⇌ Alpha-D-Ribose 5-phosphate [periplasm]
   Genes: phoE [b0241] or ompF [b0929] or ompN [b1377] or ompC [b2215]

238. Trimethylamine N-oxide transport via diffusion (extracellular to periplasm)
   Trimethylamine N-oxide [extracellular space] ⇌ Trimethylamine N-oxide [periplasm]
   Genes: phoE [b0241] or ompF [b0929] or ompN [b1377] or ompC [b2215]

239. Sulfoaceate transport via diffusion (extracellular to periplasm)
   Sulfoacetate [extracellular space] ⇌ Sulfoacetate [periplasm]
   Genes: phoE [b0241] or ompF [b0929] or ompN [b1377] or ompC [b2215]

240. D-tartrate transport via diffusion (extracellular to periplasm)
   D-tartrate [extracellular space] ⇌ D-tartrate [periplasm]
   Genes: phoE [b0241] or ompF [b0929] or ompN [b1377] or ompC [b2215]

241. Trimethylamine transport via diffusion (extracellular to periplasm)
   Trimethylamine [extracellular space] ⇌ Trimethylamine [periplasm]
   Genes: phoE [b0241] or ompF [b0929] or ompN [b1377] or ompC [b2215]

242. Tartrate transport via diffusion (extracellular to periplasm)
   L-tartrate [extracellular space] ⇌ L-tartrate [periplasm]
   Genes: phoE [b0241] or ompF [b0929] or ompN [b1377] or ompC [b2215]

243. Taurine transport via diffusion (extracellular to periplasm)
   Taurine C2H7NO3S [extracellular space] ⇌ Taurine C2H7NO3S [periplasm]
   Genes: phoE [b0241] or ompF [b0929] or ompN [b1377] or ompC [b2215]

244. Thiocyanate transport via diffusion (extracellular to periplasm)
   Thiocyanate [extracellular space] ⇌ Thiocyanate [periplasm]
   Genes: phoE [b0241] or ompF [b0929] or ompN [b1377] or ompC [b2215]

245. Trehalose transport via diffusion (extracellular to periplasm)
   Trehalose [extracellular space] ⇌ Trehalose [periplasm]
   Genes: phoE [b0241] or ompF [b0929] or ompN [b1377] or ompC [b2215]

246. Thymidine transport via diffusion (extracellular to periplasm)
   Thymidine C10H14N2O5 [extracellular space] ⇌ Thymidine C10H14N2O5 [periplasm]
   Genes: phoE [b0241] or ompF [b0929] or ompN [b1377] or ompC [b2215]

247. L-tryptophan transport via diffusion (extracellular to periplasm)
   L-Tryptophan [extracellular space] ⇌ L-Tryptophan [periplasm]
   Genes: phoE [b0241] or ompF [b0929] or ompN [b1377] or ompC [b2215]

248. Thiosulfate transport via diffusion (extracellular to periplasm)
   Thiosulfate [extracellular space] ⇌ Thiosulfate [periplasm]
   Genes: phoE [b0241] or ompF [b0929] or ompN [b1377] or ompC [b2215]

249. Tetracycline transport via diffusion (extracellular to periplasm)
   Tetracycline [extracellular space] ⇌ Tetracycline [periplasm]
   Genes: phoE [b0241] or ompF [b0929] or ompN [b1377] or ompC [b2215]

250. Tyramine transport via diffusion (extracellular to periplasm)
   Tyramine [extracellular space] ⇌ Tyramine [periplasm]
   Genes: phoE [b0241] or ompF [b0929] or ompN [b1377] or ompC [b2215]

251. Phopho-L-tyrosine transport via diffusion (extracellular to periplasm)
   Phosphotyrosine [extracellular space] ⇌ Phosphotyrosine [periplasm]
   Genes: phoE [b0241] or ompF [b0929] or ompN [b1377] or ompC [b2215]

252. L-tyrosine transport via diffusion (extracellular to periplasm)
   L-Tyrosine [extracellular space] ⇌ L-Tyrosine [periplasm]
   Genes: phoE [b0241] or ompF [b0929] or ompN [b1377] or ompC [b2215]

253. Tungstate transport via diffusion (extracellular to periplasm)
   Tungstate [extracellular space] ⇌ Tungstate [periplasm]
   Genes: phoE [b0241] or ompF [b0929] or ompN [b1377] or ompC [b2215]

254. UDP-N-acetyl-D-glucosamine transport via diffusion (extracellular to periplasm)
   UDP-N-acetyl-D-glucosamine [extracellular space] ⇌ UDP-N-acetyl-D-glucosamine [periplasm]
   Genes: phoE [b0241] or ompF [b0929] or ompN [b1377] or ompC [b2215]

255. L-valine transport via diffusion (extracellular to periplasm)
   L-Valine [extracellular space] ⇌ L-Valine [periplasm]
   Genes: phoE [b0241] or ompF [b0929] or ompN [b1377] or ompC [b2215]

256. UDP-N-acetyl-D-galactosamine transport via diffusion (extracellular to periplasm)
   UDP-N-acetyl-D-galactosamine [extracellular space] ⇌ UDP-N-acetyl-D-galactosamine [periplasm]
   Genes: phoE [b0241] or ompF [b0929] or ompN [b1377] or ompC [b2215]

257. UDPgalactose transport via diffusion (extracellular to periplasm)
   UDPgalactose [extracellular space] ⇌ UDPgalactose [periplasm]
   Genes: phoE [b0241] or ompF [b0929] or ompN [b1377] or ompC [b2215]

258. Xanthine transport via diffusion (extracellular to periplasm)
   Xanthine [extracellular space] ⇌ Xanthine [periplasm]
   Genes: phoE [b0241] or ompF [b0929] or ompN [b1377] or ompC [b2215]

259. XMP transport via diffusion (extracellular to periplasm)
   Xanthosine 5'-phosphate [extracellular space] ⇌ Xanthosine 5'-phosphate [periplasm]
   Genes: phoE [b0241] or ompF [b0929] or ompN [b1377] or ompC [b2215]

260. Xanthosine transport via diffusion (extracellular to periplasm)
   Xanthosine [extracellular space] ⇌ Xanthosine [periplasm]
   Genes: phoE [b0241] or ompF [b0929] or ompN [b1377] or ompC [b2215]

261. Ribose transport via diffusion (extracellular to periplasm)
   D-Ribose [extracellular space] ⇌ D-Ribose [periplasm]
   Genes: phoE [b0241] or ompF [b0929] or ompN [b1377] or ompC [b2215]

262. UDP-D-glucuronate transport via diffusion (extracellular to periplasm)
   UDP-D-glucuronate [extracellular space] ⇌ UDP-D-glucuronate [periplasm]
   Genes: phoE [b0241] or ompF [b0929] or ompN [b1377] or ompC [b2215]

263. L-xylulose transport via diffusion (extracellular to periplasm)
   L-Xylulose [extracellular space] ⇌ L-Xylulose [periplasm]
   Genes: phoE [b0241] or ompF [b0929] or ompN [b1377] or ompC [b2215]

264. UDPglucose transport via diffusion (extracellular to periplasm)
   UDPglucose [extracellular space] ⇌ UDPglucose [periplasm]
   Genes: phoE [b0241] or ompF [b0929] or ompN [b1377] or ompC [b2215]

265. D-xylose transport via diffusion (extracellular to periplasm)
   D-Xylose [extracellular space] ⇌ D-Xylose [periplasm]
   Genes: phoE [b0241] or ompF [b0929] or ompN [b1377] or ompC [b2215]

266. Zinc (Zn+2) transport via diffusion (extracellular to periplasm)
   Zinc [extracellular space] ⇌ Zinc [periplasm]
   Genes: phoE [b0241] or ompF [b0929] or ompN [b1377] or ompC [b2215]

267. L-rhamnose transport via diffusion (extracellular to periplasm)
   L-Rhamnose [extracellular space] ⇌ L-Rhamnose [periplasm]
   Genes: phoE [b0241] or ompF [b0929] or ompN [b1377] or ompC [b2215]

268. UMP transport via diffusion (extracellular to periplasm)
   UMP C9H11N2O9P [extracellular space] ⇌ UMP C9H11N2O9P [periplasm]
   Genes: phoE [b0241] or ompF [b0929] or ompN [b1377] or ompC [b2215]

269. Uracil transport via diffusion (extracellular to periplasm)
   Uracil [extracellular space] ⇌ Uracil [periplasm]
   Genes: phoE [b0241] or ompF [b0929] or ompN [b1377] or ompC [b2215]

270. Urea transport via diffusion (extracellular to periplasm)
   Urea CH4N2O [extracellular space] ⇌ Urea CH4N2O [periplasm]
   Genes: phoE [b0241] or ompF [b0929] or ompN [b1377] or ompC [b2215]